# Microbial metabolism in diverse environments - Candidatus Pseudomonas adelgestsugas
KEGG pathway pade01120
Organism: Candidatus Pseudomonas adelgestsugas (Prokaryotes > Bacteria > other Gammaproteobacteria > Pseudomonas)
Genes are placed on KEGG's reference pathway by orthology. The organism may not use every step.
Class: Pathway map

Reductive pentose phosphate cycle (Calvin cycle) (module M00165, partly present):
(1) CO2 + D-Ribulose 1,5-bisphosphate <=> 3-Phospho-D-glycerate. Reaction R00024. No gene is listed for this step.
(2) 3-Phospho-D-glycerate <=> 3-Phospho-D-glyceroyl phosphate. ATP + 3-Phospho-D-glycerate <=> ADP + 3-Phospho-D-glyceroyl phosphate (R01512, EC 2.7.2.3). Catalysed by phosphoglycerate kinase: pgk (C3B55_00103).
(3) 3-Phospho-D-glyceroyl phosphate <=> D-Glyceraldehyde 3-phosphate. D-Glyceraldehyde 3-phosphate + Orthophosphate + NAD+ <=> 3-Phospho-D-glyceroyl phosphate + NADH + H+ (R01061, EC 1.2.1.12). Catalysed by glyceraldehyde 3-phosphate dehydrogenase (phosphorylating): gap (C3B55_00712).
(4) D-Glyceraldehyde 3-phosphate <=> Glycerone phosphate (R01015, EC 5.3.1.1). Catalysed by triosephosphate isomerase (TIM): tpiA (C3B55_00368).
(5) D-Glyceraldehyde 3-phosphate + Glycerone phosphate <=> D-Fructose 1,6-bisphosphate. D-Fructose 1,6-bisphosphate <=> Glycerone phosphate + D-Glyceraldehyde 3-phosphate (R01068, EC 4.1.2.13). Catalysed by fructose-bisphosphate aldolase, class II: fda (C3B55_00104).
(6) D-Fructose 1,6-bisphosphate <=> D-Fructose 6-phosphate. D-Fructose 1,6-bisphosphate + H2O <=> D-Fructose 6-phosphate + Orthophosphate (R00762, EC 3.1.3.11). Catalysed by fructose-1,6-bisphosphatase I: fbp (C3B55_00171).
(7) D-Fructose 6-phosphate + D-Glyceraldehyde 3-phosphate <=> D-Erythrose 4-phosphate + D-Xylulose 5-phosphate (R01067, EC 2.2.1.1). Catalysed by transketolase: tktA (C3B55_00101).
(8) D-Erythrose 4-phosphate + Glycerone phosphate <=> Sedoheptulose 1,7-bisphosphate. Sedoheptulose 1,7-bisphosphate <=> Glycerone phosphate + D-Erythrose 4-phosphate (R01829, EC 4.1.2.13). Catalysed by fructose-bisphosphate aldolase, class II: fda.
(9) From the product of step 7: D-Erythrose 4-phosphate + D-Fructose 6-phosphate <=> Sedoheptulose 7-phosphate + D-Glyceraldehyde 3-phosphate. Reaction R08575. No gene is listed for this step.
(10) From the product of step 8: Sedoheptulose 1,7-bisphosphate <=> Sedoheptulose 7-phosphate. Reaction R01845. No gene is listed for this step.
(11) Sedoheptulose 7-phosphate + D-Glyceraldehyde 3-phosphate <=> D-Ribose 5-phosphate + D-Xylulose 5-phosphate (R01641, EC 2.2.1.1). Catalysed by transketolase: tktA.
(12) D-Ribose 5-phosphate <=> D-Ribulose 5-phosphate (R01056, EC 5.3.1.6). Catalysed by ribose 5-phosphate isomerase A: rpiA (C3B55_00063).
(13) From the product of step 11: D-Xylulose 5-phosphate <=> D-Ribulose 5-phosphate. D-Ribulose 5-phosphate <=> D-Xylulose 5-phosphate (R01529, EC 5.1.3.1). Catalysed by ribulose-phosphate 3-epimerase: rpe (C3B55_00121).
(14) D-Ribulose 5-phosphate <=> D-Ribulose 1,5-bisphosphate. Reaction R01523. No gene is listed for this step.

Pentose phosphate pathway (Pentose phosphate cycle) (module M00004, partly present):
(1) beta-D-Glucose 6-phosphate <=> D-Glucono-1,5-lactone 6-phosphate. Reaction R02736 or R10907. No gene is listed for this step.
(2) D-Glucono-1,5-lactone 6-phosphate <=> 6-Phospho-D-gluconate. Reaction R02035. No gene is listed for this step.
(3) 6-Phospho-D-gluconate <=> D-Ribulose 5-phosphate. Reaction R01528 or R10221. No gene is listed for this step.
(4) D-Ribulose 5-phosphate <=> D-Xylulose 5-phosphate. Reaction R01529 (rpe), as in step 13 of module M00165.
(5) From the product of step 3: D-Ribulose 5-phosphate <=> D-Ribose 5-phosphate. Reaction R01056 (rpiA), as in step 12 of module M00165.
(6) D-Ribose 5-phosphate + D-Xylulose 5-phosphate <=> Sedoheptulose 7-phosphate + D-Glyceraldehyde 3-phosphate. Reaction R01641 (tktA), as in step 11 of module M00165.
(7) Sedoheptulose 7-phosphate + D-Glyceraldehyde 3-phosphate <=> D-Erythrose 4-phosphate + D-Fructose 6-phosphate. Reaction R08575. No gene is listed for this step.
(8) D-Erythrose 4-phosphate + D-Xylulose 5-phosphate <=> D-Fructose 6-phosphate + D-Glyceraldehyde 3-phosphate. Reaction R01067 (tktA), as in step 7 of module M00165.
(9) D-Fructose 6-phosphate <=> alpha-D-Glucose 6-phosphate. alpha-D-Glucose 6-phosphate <=> D-Fructose 6-phosphate (R13199, EC 5.3.1.9). Catalysed by glucose-6-phosphate isomerase: pgi (C3B55_00379).
(10) alpha-D-Glucose 6-phosphate <=> beta-D-Glucose 6-phosphate (R02739, EC 5.3.1.9). Catalysed by glucose-6-phosphate isomerase: pgi.

Assimilatory sulfate reduction, sulfate => H2S (module M00176, partly present):
(1) Sulfate <=> Adenylyl sulfate. ATP + Sulfate <=> Diphosphate + Adenylyl sulfate (R00529, EC 2.7.7.4). Catalysed by bifunctional enzyme CysN/CysC: cysN (C3B55_00415); sulfate adenylyltransferase subunit 2: cysD (C3B55_00414).
(2) Adenylyl sulfate <=> 3'-Phosphoadenylyl sulfate. ATP + Adenylyl sulfate <=> ADP + 3'-Phosphoadenylyl sulfate (R00509, EC 2.7.1.25). Catalysed by bifunctional enzyme CysN/CysC: cysN.
(3) 3'-Phosphoadenylyl sulfate <=> Sulfite. Thioredoxin + 3'-Phosphoadenylyl sulfate <=> Thioredoxin disulfide + Sulfite + Adenosine 3',5'-bisphosphate (R02021, EC 1.8.4.8). Catalysed by phosphoadenosine phosphosulfate reductase: cysH (C3B55_00862).
(4) Sulfite <=> Hydrogen sulfide. Hydrogen sulfide + 3 NADP+ + 3 H2O <=> Sulfite + 3 NADPH + 3 H+ (R00858, EC 1.8.1.2). Catalysed by sulfite reductase (NADPH) hemoprotein beta-component: sir (C3B55_00484).

Further reactions:
* Acetyl-CoA <=> Malonyl-CoA. ATP + Acetyl-CoA + HCO3- <=> ADP + Orthophosphate + Malonyl-CoA (R00742, EC 6.4.1.2). Catalysed by acetyl-CoA carboxylase, biotin carboxylase subunit: accC (C3B55_00250); acetyl-CoA carboxylase carboxyl transferase subunit alpha: accA (C3B55_00756); acetyl-CoA carboxylase carboxyl transferase subunit beta: accD (C3B55_00801); acetyl-CoA carboxylase biotin carboxyl carrier protein: accB (C3B55_00251).
* 3-Hydroxypropionyl-CoA <=> Propenoyl-CoA. 3-Hydroxypropionyl-CoA <=> Propenoyl-CoA + H2O (R03045, EC 4.2.1.17). Catalysed by 3-hydroxyacyl-CoA dehydrogenase / enoyl-CoA hydratase / 3-hydroxybutyryl-CoA epimerase / enoyl-CoA isomerase: fadB (C3B55_00716).
* Succinate <=> Fumarate. Quinone + Succinate <=> Hydroquinone + Fumarate (R02164, EC 1.3.5.1). Catalysed by succinate dehydrogenase flavoprotein subunit: sdhA (C3B55_00663); succinate dehydrogenase iron-sulfur subunit: sdhB (C3B55_00662); succinate dehydrogenase cytochrome b subunit: sdhC (C3B55_00665); succinate dehydrogenase membrane anchor subunit: sdhD (C3B55_00664).
* Fumarate <=> (S)-Malate. (S)-Malate <=> Fumarate + H2O (R01082, EC 4.2.1.2). Catalysed by fumarate hydratase, class I: fumA (C3B55_00926).
* Crotonoyl-CoA <=> (S)-3-Hydroxybutanoyl-CoA. (S)-3-Hydroxybutanoyl-CoA <=> Crotonoyl-CoA + H2O (R03026, EC 4.2.1.17). Catalysed by 3-hydroxyacyl-CoA dehydrogenase / enoyl-CoA hydratase / 3-hydroxybutyryl-CoA epimerase / enoyl-CoA isomerase: fadB.
* (S)-3-Hydroxybutanoyl-CoA <=> Acetoacetyl-CoA. (S)-3-Hydroxybutanoyl-CoA + NAD+ <=> Acetoacetyl-CoA + NADH + H+ (R01975, EC 1.1.1.35). Catalysed by 3-hydroxyacyl-CoA dehydrogenase / enoyl-CoA hydratase / 3-hydroxybutyryl-CoA epimerase / enoyl-CoA isomerase: fadB.
* Acetoacetyl-CoA <=> Acetyl-CoA. 2 Acetyl-CoA <=> CoA + Acetoacetyl-CoA (R00238, EC 2.3.1.16). Catalysed by acetyl-CoA acyltransferase: fadA (C3B55_00715).
* Pyruvate <=> Oxaloacetate. ATP + Pyruvate + HCO3- <=> ADP + Orthophosphate + Oxaloacetate (R00344, EC 6.4.1.1). Catalysed by pyruvate carboxylase subunit A: cfiB (C3B55_00018); pyruvate carboxylase subunit B: cfiA (C3B55_00019).
* Succinate <=> Succinyl-CoA. ATP + Succinate + CoA <=> ADP + Orthophosphate + Succinyl-CoA (R00405, EC 6.2.1.5). Catalysed by succinyl-CoA synthetase alpha subunit: sucD (C3B55_00657); succinyl-CoA synthetase beta subunit: sucC (C3B55_00658).
* 2-Oxoglutarate <=> Isocitrate. Isocitrate + NADP+ <=> 2-Oxoglutarate + CO2 + NADPH + H+ (R00267, EC 1.1.1.42). Catalysed by isocitrate dehydrogenase: icd (C3B55_00451).
* Isocitrate <=> cis-Aconitate. Isocitrate <=> cis-Aconitate + H2O (R01900, EC 4.2.1.3). Catalysed by aconitate hydratase 2 / 2-methylisocitrate dehydratase: acnB (C3B55_00620).
* cis-Aconitate <=> Citrate. Citrate <=> cis-Aconitate + H2O (R01325, EC 4.2.1.3). Catalysed by aconitate hydratase 2 / 2-methylisocitrate dehydratase: acnB.
* (R)-3-Hydroxybutanoyl-CoA <=> Crotonoyl-CoA. (R)-3-Hydroxybutanoyl-CoA <=> Crotonoyl-CoA + H2O (R03027, EC 4.2.1.55). Catalysed by 3-hydroxybutyryl-CoA dehydratase: phaJ (C3B55_00902).
* Oxaloacetate + Acetyl-CoA <=> Citrate. Citrate + CoA <=> Acetyl-CoA + H2O + Oxaloacetate (R00351, EC 2.3.3.1). Catalysed by citrate synthase: gltA (C3B55_00666).
* Isocitrate <=> Oxalosuccinate. Isocitrate + NADP+ <=> Oxalosuccinate + NADPH + H+ (R01899, EC 1.1.1.42). Catalysed by isocitrate dehydrogenase: icd.
* Oxalosuccinate <=> 2-Oxoglutarate. Oxalosuccinate <=> 2-Oxoglutarate + CO2 (R00268, EC 1.1.1.42). Catalysed by isocitrate dehydrogenase: icd.
* 5-Oxopentanoate <=> Glutarate. 5-Oxopentanoate + NAD+ + H2O <=> Glutarate + NADH + H+ (R02401, EC 1.2.1.20). Catalysed by succinate-semialdehyde dehydrogenase / glutarate-semialdehyde dehydrogenase: davD (C3B55_00141).
* Glycine <=> L-Serine. 5,10-Methylenetetrahydrofolate + Glycine + H2O <=> Tetrahydrofolate + L-Serine (R00945, EC 2.1.2.1). Catalysed by glycine hydroxymethyltransferase: glyA2 (C3B55_00349).
* 2-Phospho-D-glycerate <=> Phosphoenolpyruvate. 2-Phospho-D-glycerate <=> Phosphoenolpyruvate + H2O (R00658, EC 4.2.1.11). Catalysed by enolase 1/2/3: eno (C3B55_00752).
* 5-Carboxy-2-pentenoyl-CoA <=> (3S)-3-Hydroxyadipyl-CoA. 5-Carboxy-2-pentenoyl-CoA + H2O <=> (3S)-3-Hydroxyadipyl-CoA (R06942, EC 4.2.1.17). Catalysed by 3-hydroxyacyl-CoA dehydrogenase / enoyl-CoA hydratase / 3-hydroxybutyryl-CoA epimerase / enoyl-CoA isomerase: fadB.
* (3S)-3-Hydroxyadipyl-CoA <=> 3-Oxoadipyl-CoA. (3S)-3-Hydroxyadipyl-CoA + NAD+ <=> 3-Oxoadipyl-CoA + NADH + H+ (R06941, EC 1.1.1.35). Catalysed by 3-hydroxyacyl-CoA dehydrogenase / enoyl-CoA hydratase / 3-hydroxybutyryl-CoA epimerase / enoyl-CoA isomerase: fadB.
* 3-Oxoadipyl-CoA <=> Succinyl-CoA. Succinyl-CoA + Acetyl-CoA <=> CoA + 3-Oxoadipyl-CoA (R00829, EC 2.3.1.16). Catalysed by acetyl-CoA acyltransferase: fadA.
* 10-Formyltetrahydrofolate <=> 5,10-Methenyltetrahydrofolate. 5,10-Methenyltetrahydrofolate + H2O <=> 10-Formyltetrahydrofolate + H+ (R01655, EC 3.5.4.9). Catalysed by methylenetetrahydrofolate dehydrogenase (NADP+) / methenyltetrahydrofolate cyclohydrolase: folD (C3B55_00610).
* 5,10-Methenyltetrahydrofolate <=> 5,10-Methylenetetrahydrofolate. 5,10-Methylenetetrahydrofolate + NADP+ <=> 5,10-Methenyltetrahydrofolate + NADPH (R01220, EC 1.5.1.5). Catalysed by methylenetetrahydrofolate dehydrogenase (NADP+) / methenyltetrahydrofolate cyclohydrolase: folD.
* 5,10-Methylenetetrahydrofolate <=> 5-Methyltetrahydrofolate. 5-Methyltetrahydrofolate + NAD+ <=> 5,10-Methylenetetrahydrofolate + NADH + H+ (R07168, EC 1.5.1.54). Catalysed by methylenetetrahydrofolate reductase (NADH): metF (C3B55_00097).
* L-Aspartate <=> 4-Phospho-L-aspartate. ATP + L-Aspartate <=> ADP + 4-Phospho-L-aspartate (R00480, EC 2.7.2.4). Catalysed by aspartate kinase: lysC (C3B55_00891).
* 4-Phospho-L-aspartate <=> L-Aspartate 4-semialdehyde. L-Aspartate 4-semialdehyde + Orthophosphate + NADP+ <=> 4-Phospho-L-aspartate + NADPH + H+ (R02291, EC 1.2.1.11). Catalysed by aspartate-semialdehyde dehydrogenase: asd (C3B55_00803).
* Oxaloacetate <=> Phosphoenolpyruvate. ATP + Oxaloacetate <=> ADP + Phosphoenolpyruvate + CO2 (R00341, EC 4.1.1.49). Catalysed by phosphoenolpyruvate carboxykinase (ATP): pckA (C3B55_00148).
* (Z)-But-2-ene-1,2,3-tricarboxylate <=> (2S,3R)-3-Hydroxybutane-1,2,3-tricarboxylate. (2S,3R)-3-Hydroxybutane-1,2,3-tricarboxylate <=> (Z)-But-2-ene-1,2,3-tricarboxylate + H2O (R04425, EC 4.2.1.99). Catalysed by aconitate hydratase 2 / 2-methylisocitrate dehydratase: acnB.
* Pyruvate <=> Phosphoenolpyruvate. ATP + Pyruvate <=> ADP + Phosphoenolpyruvate (R00200, EC 2.7.1.40). Catalysed by pyruvate kinase: pykA (C3B55_00925).
* Pyruvate <=> Acetyl-CoA. Pyruvate + CoA + NAD+ <=> Acetyl-CoA + CO2 + NADH + H+ (R00209, EC 1.2.1.104). Catalysed by pyruvate dehydrogenase E1 component: aceE (C3B55_00196); dihydrolipoyl dehydrogenase: lpdG (C3B55_00659); pyruvate dehydrogenase E2 component (dihydrolipoyllysine-residue acetyltransferase): aceF (C3B55_00195).
* Succinate semialdehyde <=> Succinate. Succinate semialdehyde + NAD+ + H2O <=> Succinate + NADH + H+ (R00713, EC 1.2.1.16). Catalysed by succinate-semialdehyde dehydrogenase / glutarate-semialdehyde dehydrogenase: davD.
* Succinate semialdehyde <=> Succinate. Succinate semialdehyde + NADP+ + H2O <=> Succinate + NADPH + H+ (R00714, EC 1.2.1.16, 1.2.1.79). Catalysed by succinate-semialdehyde dehydrogenase / glutarate-semialdehyde dehydrogenase: davD.
* L-Glutamate <=> 2-Oxoglutarate. L-Glutamate + NAD+ + H2O <=> 2-Oxoglutarate + Ammonia + NADH + H+ (R00243, EC 1.4.1.2). Catalysed by glutamate dehydrogenase: gdhB (C3B55_00623).
* 2-Oxoglutarate <=> Succinyl-CoA. 2-Oxoglutarate + CoA + NAD+ <=> Succinyl-CoA + CO2 + NADH + H+ (R08549, EC 1.2.1.105). Catalysed by 2-oxoglutarate dehydrogenase E1 component: sucA (C3B55_00661); dihydrolipoyl dehydrogenase: lpdG; 2-oxoglutarate dehydrogenase E2 component (dihydrolipoamide succinyltransferase): sucB (C3B55_00660).
* L-Glutamate <=> L-Glutamyl-tRNA(Glu). tRNA(Glu) + L-Glutamate + ATP <=> L-Glutamyl-tRNA(Glu) + Diphosphate + AMP (R05578, EC 6.1.1.17). Catalysed by glutamyl-tRNA synthetase: gltX (C3B55_00806).
* L-Glutamyl-tRNA(Glu) <=> (S)-4-Amino-5-oxopentanoate. L-Glutamyl-tRNA(Glu) + NADPH + H+ <=> (S)-4-Amino-5-oxopentanoate + tRNA(Glu) + NADP+ (R04109, EC 1.2.1.70). Catalysed by glutamyl-tRNA reductase: hemA (C3B55_00407).
* (S)-4-Amino-5-oxopentanoate <=> 5-Aminolevulinate. 5-Aminolevulinate <=> (S)-4-Amino-5-oxopentanoate (R02272, EC 5.4.3.8). Catalysed by glutamate-1-semialdehyde 2,1-aminomutase: hemL (C3B55_00342).
* 5-Aminolevulinate <=> Porphobilinogen. 2 5-Aminolevulinate <=> Porphobilinogen + 2 H2O (R00036, EC 4.2.1.24). Catalysed by porphobilinogen synthase: hemB (C3B55_00046).
* Porphobilinogen <=> Hydroxymethylbilane. 4 Porphobilinogen + H2O <=> Hydroxymethylbilane + 4 Ammonia (R00084, EC 2.5.1.61). Catalysed by hydroxymethylbilane synthase: hemC (C3B55_00039).
* Hydroxymethylbilane <=> Uroporphyrinogen III. Hydroxymethylbilane <=> Uroporphyrinogen III + H2O (R03165, EC 4.2.1.75). Catalysed by uroporphyrinogen-III synthase: hemD (C3B55_00040).
* Uroporphyrinogen III <=> Precorrin 2. 2 S-Adenosyl-L-methionine + Uroporphyrinogen III <=> 2 S-Adenosyl-L-homocysteine + Precorrin 2 (R03194, EC 2.1.1.107). Catalysed by uroporphyrin-III C-methyltransferase / precorrin-2 dehydrogenase / sirohydrochlorin ferrochelatase: cysG (C3B55_00458); uroporphyrin-III C-methyltransferase: hemX (C3B55_00041).
* Precorrin 2 <=> Sirohydrochlorin. Precorrin 2 + NAD+ <=> Sirohydrochlorin + NADH + H+ (R03947, EC 1.3.1.76). Catalysed by uroporphyrin-III C-methyltransferase / precorrin-2 dehydrogenase / sirohydrochlorin ferrochelatase: cysG.
* D-Ribose 5-phosphate <=> 5-Phospho-alpha-D-ribose 1-diphosphate. ATP + D-Ribose 5-phosphate <=> AMP + 5-Phospho-alpha-D-ribose 1-diphosphate (R01049, EC 2.7.6.1). Catalysed by ribose-phosphate pyrophosphokinase: prs (C3B55_00403).
* L-Serine <=> O-Acetyl-L-serine. L-Serine + Acetyl-CoA <=> O-Acetyl-L-serine + CoA (R00586, EC 2.3.1.30). Catalysed by serine O-acetyltransferase: cysE (C3B55_00143).
* L-Serine <=> 5,10-Methylenetetrahydromethanopterin. L-Serine + 5,6,7,8-Tetrahydromethanopterin <=> 5,10-Methylenetetrahydromethanopterin + Glycine + H2O (R09099, EC 2.1.2.1). Catalysed by glycine hydroxymethyltransferase: glyA2.
* 2-Phospho-D-glycerate <=> 3-Phospho-D-glycerate (R01518, EC 5.4.2.12). Catalysed by 2,3-bisphosphoglycerate-independent phosphoglycerate mutase: gpmI (C3B55_00164).
* alpha-D-Glucose 6-phosphate <=> beta-D-Fructose 6-phosphate (R02740, EC 5.3.1.9). Catalysed by glucose-6-phosphate isomerase: pgi.
* 4-Hydroxybenzoate <=> Phenol. 4-Hydroxybenzoate <=> Phenol + CO2 (R01238, EC 4.1.1.61). Catalysed by flavin prenyltransferase: C3B55_00321.
* L-Aspartate 4-semialdehyde <=> (2S,4S)-4-Hydroxy-2,3,4,5-tetrahydrodipicolinate. L-Aspartate 4-semialdehyde + Pyruvate <=> (2S,4S)-4-Hydroxy-2,3,4,5-tetrahydrodipicolinate + H2O (R10147, EC 4.3.3.7). Catalysed by 4-hydroxy-tetrahydrodipicolinate synthase: dapA (C3B55_00725).
* 3-Hydroxypimeloyl-CoA <=> 3-Oxopimeloyl-CoA. 3-Hydroxypimeloyl-CoA + NAD+ <=> 3-Oxopimeloyl-CoA + NADH + H+ (R05305, EC 1.1.1.35). Catalysed by 3-hydroxyacyl-CoA dehydrogenase / enoyl-CoA hydratase / 3-hydroxybutyryl-CoA epimerase / enoyl-CoA isomerase: fadB.
* 3-Oxopimeloyl-CoA <=> Glutaryl-CoA. 3-Oxopimeloyl-CoA + CoA <=> Glutaryl-CoA + Acetyl-CoA (R05586, EC 2.3.1.16). Catalysed by acetyl-CoA acyltransferase: fadA.
* Ammonia <=> L-Glutamine. ATP + L-Glutamate + Ammonia <=> ADP + Orthophosphate + L-Glutamine (R00253, EC 6.3.1.2). Catalysed by glutamine synthetase: glnA (C3B55_00168).
* 3'-Phosphoadenylyl sulfate <=> Adenylyl sulfate. 3'-Phosphoadenylyl sulfate + H2O <=> Adenylyl sulfate + Orthophosphate (R00508, EC 3.1.3.7). Catalysed by 3'(2'), 5'-bisphosphate nucleotidase: cysQ (C3B55_00151).
* O-Succinyl-L-homoserine + Hydrogen sulfide <=> L-Homocysteine + Succinate (R01288, EC 2.5.1.-). Catalysed by O-succinylhomoserine sulfhydrylase: metZ (C3B55_00798).
* Thiosulfate <=> Sulfite. Thiosulfate + Cyanide ion <=> Sulfite + Thiocyanate (R01931, EC 2.8.1.1). Catalysed by thiosulfate/3-mercaptopyruvate sulfurtransferase: rhdA (C3B55_00222).
* D-Glucose 1-phosphate <=> UDP-glucose. UTP + D-Glucose 1-phosphate <=> Diphosphate + UDP-glucose (R00289, EC 2.7.7.9). Catalysed by UTP--glucose-1-phosphate uridylyltransferase: gtaB (C3B55_00477).
* D-Fructose 1-phosphate <=> Glycerone phosphate. D-Fructose 1-phosphate <=> Glycerone phosphate + D-Glyceraldehyde (R02568, EC 4.1.2.13). Catalysed by fructose-bisphosphate aldolase, class II: fda.
* D-Glucose 1-phosphate <=> alpha-D-Glucose 6-phosphate (R00959, EC 5.4.2.2). Catalysed by phosphomannomutase / phosphoglucomutase: algC (C3B55_00031).
* Butanoyl-CoA <=> Crotonoyl-CoA. Butanoyl-CoA + NAD+ <=> Crotonoyl-CoA + NADH + H+ (R01171, EC 1.3.1.44). Catalysed by enoyl-[acyl-carrier protein] reductase / trans-2-enoyl-CoA reductase (NAD+): C3B55_00702.
* Pyridoxamine <=> Pyridoxal. Pyridoxamine + H2O + Oxygen <=> Pyridoxal + Ammonia + Hydrogen peroxide (R01710, EC 1.4.3.5). Catalysed by pyridoxamine 5'-phosphate oxidase: pdxH (C3B55_00743).
* Pyridoxine <=> Pyridoxal. Pyridoxine + Oxygen <=> Pyridoxal + Hydrogen peroxide (R01711, EC 1.4.3.5). Catalysed by pyridoxamine 5'-phosphate oxidase: pdxH.
* L-Homoserine <=> O-Phospho-L-homoserine. ATP + L-Homoserine <=> ADP + O-Phospho-L-homoserine (R01771, EC 2.7.1.39). Catalysed by homoserine kinase type II: thrB (C3B55_00995).
* O-Phospho-L-homoserine <=> L-Threonine. O-Phospho-L-homoserine + H2O <=> L-Threonine + Orthophosphate (R01466, EC 4.2.3.1). Catalysed by threonine synthase: thrC (C3B55_00937).
* L-Homoserine <=> L-Aspartate 4-semialdehyde. L-Homoserine + NAD+ <=> L-Aspartate 4-semialdehyde + NADH + H+ (R01773, EC 1.1.1.3). Catalysed by homoserine dehydrogenase: hom (C3B55_00938).
* L-Homoserine <=> L-Aspartate 4-semialdehyde. L-Homoserine + NADP+ <=> L-Aspartate 4-semialdehyde + NADPH + H+ (R01775, EC 1.1.1.3). Catalysed by homoserine dehydrogenase: hom.
* L-Homoserine <=> O-Succinyl-L-homoserine. Succinyl-CoA + L-Homoserine <=> CoA + O-Succinyl-L-homoserine (R01777, EC 2.3.1.46). Catalysed by homoserine O-acetyltransferase/O-succinyltransferase: metX (C3B55_00084).
* N-Succinyl-LL-2,6-diaminoheptanedioate <=> LL-2,6-Diaminoheptanedioate. N-Succinyl-LL-2,6-diaminoheptanedioate + H2O <=> Succinate + LL-2,6-Diaminoheptanedioate (R02734, EC 3.5.1.18). Catalysed by succinyl-diaminopimelate desuccinylase: dapE (C3B55_00495).
* LL-2,6-Diaminoheptanedioate <=> meso-2,6-Diaminoheptanedioate (R02735, EC 5.1.1.7). Catalysed by diaminopimelate epimerase: dapF (C3B55_00036).
* meso-2,6-Diaminoheptanedioate <=> L-Lysine. meso-2,6-Diaminoheptanedioate <=> L-Lysine + CO2 (R00451, EC 4.1.1.20). Catalysed by diaminopimelate decarboxylase: lysA (C3B55_00037).
* 7-Methyl-3-oxo-6-octenoyl-CoA <=> 5-Methylhex-4-enoyl-CoA + Acetyl-CoA. 7-Methyl-3-oxo-6-octenoyl-CoA + CoA <=> 5-Methylhex-4-enoyl-CoA + Acetyl-CoA (R08091, EC 2.3.1.16). Catalysed by acetyl-CoA acyltransferase: fadA.
* (2E)-5-Methylhexa-2,4-dienoyl-CoA <=> 3-Hydroxy-5-methylhex-4-enoyl-CoA. (2E)-5-Methylhexa-2,4-dienoyl-CoA + H2O <=> 3-Hydroxy-5-methylhex-4-enoyl-CoA (R08093, EC 4.2.1.17). Catalysed by 3-hydroxyacyl-CoA dehydrogenase / enoyl-CoA hydratase / 3-hydroxybutyryl-CoA epimerase / enoyl-CoA isomerase: fadB.
* 3-Hydroxy-5-methylhex-4-enoyl-CoA <=> 5-Methyl-3-oxo-4-hexenoyl-CoA. 3-Hydroxy-5-methylhex-4-enoyl-CoA + NAD+ <=> 5-Methyl-3-oxo-4-hexenoyl-CoA + NADH + H+ (R08094, EC 1.1.1.35). Catalysed by 3-hydroxyacyl-CoA dehydrogenase / enoyl-CoA hydratase / 3-hydroxybutyryl-CoA epimerase / enoyl-CoA isomerase: fadB.
* 5-Methyl-3-oxo-4-hexenoyl-CoA <=> 3-Methylcrotonyl-CoA. 5-Methyl-3-oxo-4-hexenoyl-CoA + CoA <=> 3-Methylcrotonyl-CoA + Acetyl-CoA (R08095, EC 2.3.1.16). Catalysed by acetyl-CoA acyltransferase: fadA.
* O-Phospho-L-serine <=> 3-Phosphonooxypyruvate. O-Phospho-L-serine + 2-Oxoglutarate <=> 3-Phosphonooxypyruvate + L-Glutamate (R04173, EC 2.6.1.52). Catalysed by phosphoserine aminotransferase: serC (C3B55_00697).
* 2,3,4,5-Tetrahydrodipicolinate <=> (2S,4S)-4-Hydroxy-2,3,4,5-tetrahydrodipicolinate. 2,3,4,5-Tetrahydrodipicolinate + NAD+ + H2O <=> (2S,4S)-4-Hydroxy-2,3,4,5-tetrahydrodipicolinate + NADH + H+ (R04198, EC 1.17.1.8). Catalysed by 4-hydroxy-tetrahydrodipicolinate reductase: dapB (C3B55_00360).
* 2,3,4,5-Tetrahydrodipicolinate <=> (2S,4S)-4-Hydroxy-2,3,4,5-tetrahydrodipicolinate. 2,3,4,5-Tetrahydrodipicolinate + NADP+ + H2O <=> (2S,4S)-4-Hydroxy-2,3,4,5-tetrahydrodipicolinate + NADPH + H+ (R04199, EC 1.17.1.8). Catalysed by 4-hydroxy-tetrahydrodipicolinate reductase: dapB.
* 2,3,4,5-Tetrahydrodipicolinate <=> N-Succinyl-2-L-amino-6-oxoheptanedioate. Succinyl-CoA + 2,3,4,5-Tetrahydrodipicolinate + H2O <=> CoA + N-Succinyl-2-L-amino-6-oxoheptanedioate (R04365, EC 2.3.1.117). Catalysed by 2,3,4,5-tetrahydropyridine-2,6-dicarboxylate N-succinyltransferase: dapD (C3B55_00493).
* Benzoylacetyl-CoA <=> Benzoyl-CoA. Benzoylacetyl-CoA + CoA <=> Benzoyl-CoA + Acetyl-CoA (R05506, EC 2.3.1.16). Catalysed by acetyl-CoA acyltransferase: fadA.
* 3,24-Dioxocholest-4-en-26-oyl-CoA <=> 3-Oxochol-4-en-24-oyl-CoA. 3,24-Dioxocholest-4-en-26-oyl-CoA + CoA <=> 3-Oxochol-4-en-24-oyl-CoA + Propanoyl-CoA (R13467, EC 2.3.1.16). Catalysed by acetyl-CoA acyltransferase: fadA.
* 3,22-Dioxochol-4-en-24-oyl-CoA <=> 3-Oxopregnene-20-carboxyl-CoA. 3,22-Dioxochol-4-en-24-oyl-CoA + CoA <=> 3-Oxopregnene-20-carboxyl-CoA + Acetyl-CoA (R13471, EC 2.3.1.16). Catalysed by acetyl-CoA acyltransferase: fadA.
* 3-[(3aS,4S,5R,7aS)-5-Hydroxy-7a-methyl-1-oxooctahydro-1H-inden-4-yl]-3-oxopropanoyl-CoA <=> (3aS,4S,5R,7aS)-5-Hydroxy-7a-methyl-1-oxooctahydro-1H-indene-4-carboxyl-CoA + Acetyl-CoA. 3-[(3aS,4S,5R,7aS)-5-Hydroxy-7a-methyl-1-oxooctahydro-1H-inden-4-yl]-3-oxopropanoyl-CoA + CoA <=> (3aS,4S,5R,7aS)-5-Hydroxy-7a-methyl-1-oxooctahydro-1H-indene-4-carboxyl-CoA + Acetyl-CoA (R13479, EC 2.3.1.16). Catalysed by acetyl-CoA acyltransferase: fadA.
* 9-Carboxy-6-methyl-3,7-dioxononanoyl-CoA <=> 7-Carboxy-4-methyl-5-oxoheptanoyl-CoA. 9-Carboxy-6-methyl-3,7-dioxononanoyl-CoA + CoA <=> 7-Carboxy-4-methyl-5-oxoheptanoyl-CoA + Acetyl-CoA (R13483, EC 2.3.1.16). Catalysed by acetyl-CoA acyltransferase: fadA.

Other genes on the map:
* fdx_2 (C3B55_00959): 2Fe-2S ferredoxin [K04755]

Related pathways:
* Glycolysis / Gluconeogenesis; Citrate cycle (TCA cycle); Pentose phosphate pathway; Fructose and mannose metabolism; Purine metabolism; Glycine, serine and threonine metabolism; Lysine biosynthesis; Lysine degradation; Tyrosine metabolism; Phenylalanine metabolism; Benzoate degradation; Inositol phosphate metabolism; Pyruvate metabolism; Glyoxylate and dicarboxylate metabolism; Methane metabolism; Carbon fixation by Calvin cycle; Other carbon fixation pathways; Vitamin B6 metabolism; Nicotinate and nicotinamide metabolism; Pinene, camphor and geraniol degradation; Nitrogen metabolism; Sulfur metabolism; Caprolactam degradation
